mCADRE_iMiceBrain (BaloniLab/iMiceBrain): Glycolysis/gluconeogenesis
Organism: Mus musculus
26 reactions and 55 genes.

reaction | equation | compartment | EC | gene rule | PMID
Aldehyde dehydrogenase  acetylaldehyde  NAD   mitochondrial | H2O + NAD+ + Acetaldehyde → 2 H+ + NADH + Acetate | mitochondrion | 1.2.1.3, 1.2.1.5 | Aldh1b1 or Aldh2 | -
Acetyl CoA synthetase | CoA + ATP + Acetate → Acetyl Coenzyme A + AMP + Diphosphate | mitochondrion | 6.2.1.1 | Acss1 | -
Aldehyde dehydrogenase (acetaldehyde, NADP) | H2O + NADP+ + Acetaldehyde → 2 H+ + NADPH + Acetate | cytoplasm | 1.2.1.-, 1.2.1.4, 1.2.1.5 | Aldh9a1 or Aldh3b1 or Aldh3a1 or Aldh1a2 or Aldh3b3 or Aldh3b2 or Aldh3a2 or Aldh1b1 | -
Acetyl-CoA synthetase | ATP + CoA + Acetate → Acetyl Coenzyme A + AMP + Diphosphate | cytoplasm | 6.2.1.1 | Aacs or Acss2 | -
Catalase A, peroxisomal (ethanol) | Hydrogen Peroxide + Ethanol → Acetaldehyde + 2 H2O | peroxisome | 1.11.1.6 | Cat | -
Glycerol-3-phosphate dehydrogenase (FAD), mitochondrial | FAD [mitochondrion] + Glycerol 3-Phosphate [cytoplasm] → FADH2 [mitochondrion] + Dihydroxyacetone Phosphate [cytoplasm] | several | 1.1.99.5 | Gpd2 | -
Fructose-bisphosphate aldolase | D-Fructose 1,6-Bisphosphate ⇌ Glyceraldehyde 3-Phosphate + Dihydroxyacetone Phosphate | cytoplasm | 4.1.2.13 | Aldoa or Aldoc or Aldob | -
Triose-phosphate isomerase | Dihydroxyacetone Phosphate ⇌ Glyceraldehyde 3-Phosphate | cytoplasm | 5.3.1.1 | Tpi1 | -
Glyceraldehyde-3-phosphate dehydrogenase | Orthophosphate + NAD+ + Glyceraldehyde 3-Phosphate ⇌ H+ + NADH + 3-Phospho-D-Glyceroyl Phosphate | cytoplasm | 1.2.1.12, 1.2.1.59 | Gapdh or Gapdh-ps15 or Gapdhs | -
Diphosphoglyceromutase | 3-Phospho-D-Glyceroyl Phosphate ⇌ H+ + 2,3-Bisphosphonato-D-Glycerate | cytoplasm | 5.4.2.4 | Bpgm or Pgam1 or Pgam2 | -
Diphosphoglycerate phosphatase | H2O + 2,3-Bisphosphonato-D-Glycerate → Orthophosphate + 3-Phospho-D-Glycerate | cytoplasm | - | Bpgm or Pgam1 or Pgam2 | -
Phosphoglycerate kinase | ATP + 3-Phospho-D-Glycerate ⇌ ADP + 3-Phospho-D-Glyceroyl Phosphate | cytoplasm | 2.7.2.3 | Pgk1 or Mia3 or Pgk2 | -
Acylphosphatase | H2O + 3-Phospho-D-Glyceroyl Phosphate → H+ + Orthophosphate + 3-Phospho-D-Glycerate | cytoplasm | 3.6.1.7 | Rwdd2a or Acyp2 or Acyp1 | -
Phosphoglycerate mutase | 2-Phospho-D-Glycerate ⇌ 3-Phospho-D-Glycerate | cytoplasm | 5.4.2.1, 5.4.2.11, 5.4.2.12 | Bpgm or Pgam1 or Pgam2 | -
(S)-Lactate:NAD+ oxidoreductase Glycolysis / Gluconeogenesis / Pyruvate metabolism EC:1.1.1.27 | NAD+ + (S)-Lactate ⇌ H+ + NADH + Pyruvate | peroxisome | 1.1.1.27 | Ldhb or Ldha or Ldhc | -
Sn-Glycerol-3-phosphate:NAD+ 2-oxidoreductase Glycerophospholipid metabolism EC:1.1.1.8 | NAD+ + Glycerol 3-Phosphate ⇌ H+ + NADH + Dihydroxyacetone Phosphate | peroxisome | 1.1.1.8, 1.1.1.94 | Gpd1 | -
Glycolysis / Glyconeogenesis EC:2.7.1.1 | Iinosine-5'-Triphosphate + D-Glucose → H+ + Inosine-5'-Diphosphate + D-Glucose 6-Phosphate | cytoplasm | 2.7.1.1 | Gck or Hk1 or Hk2 or Hk3 | -
Glucose-6-phosphate isomerase | D-Glucose 6-Phosphate ⇌ D-Fructose 6-Phosphate | cytoplasm | 5.3.1.9 | Gpi1 | -
Phosphofructokinase | ATP + D-Fructose 6-Phosphate → ADP + H+ + D-Fructose 1,6-Bisphosphate | cytoplasm | 2.7.1.11 | Pfkp or Pfkl or (Pfkp and Pfkl) or (Pfkp and Pfkm) or Pfkm or (Pfkl and Pfkm) or (Pfkm and Pfkl) | -
Phosphoglucomutase | D-Glucose 1-Phosphate ⇌ D-Glucose 6-Phosphate | cytoplasm | 5.4.2.2, 5.4.2.5, 5.4.2.8 | Pgm1 or Pgm2 | -
Enolase | 2-Phospho-D-Glycerate ⇌ H2O + Phosphoenolpyruvate | cytoplasm | 4.2.1.11 | Eno1b or Eno1 or Eno3 or Eno2 | -
DATP:pyruvate O2-phosphotransferase Purine metabolism EC:2.7.1.40 | H+ + Phosphoenolpyruvate + Deoxyadenosine Diphosphate → Pyruvate + Deoxyadenosine Triphosphate | cytoplasm | 2.7.1.40 | Pklr | -
Glycolysis / Glyconeogenesis EC:2.7.1.1 | Deoxyadenosine Triphosphate + D-Glucose → H+ + Deoxyadenosine Diphosphate + D-Glucose 6-Phosphate | cytoplasm | 2.7.1.1, 2.7.1.2 | Gck or Hk1 or Hk2 or Hk3 | -
L-lactate dehydrogenase | NAD+ + (S)-Lactate ⇌ H+ + Pyruvate + NADH | cytoplasm | 1.1.1.27 | (Ldhb and Ldha) or Ldhal6b or Ldha or Ldhb or Ldhc or Uevld | -
Hexokinase (D-glucose:ATP) | ATP + D-Glucose → ADP + H+ + D-Glucose 6-Phosphate | cytoplasm | 2.7.1.1, 2.7.1.2 | Hk1 or Hkdc1 or Gck or Hk2 or Hk3 | -
Aldehyde dehydrogenase (acetaldehyde, NAD) | H2O + NAD+ + Acetaldehyde → 2 H+ + NADH + Acetate | cytoplasm | 1.2.1.3, 1.2.1.5 | Aldh3a1 or Aldh7a1 or Aldh1a2 or Aldh3a2 or Aldh3b3 or Aldh3b2 or Aldh3b1 or Aldh1a1 or Aldh9a1 or Aldh1a3 or Aldh1b1 | -

Genes: Acss1, Aldh1b1, Aldh2, Aldh9a1, Aldh3b1, Aldh3a1, Aldh1a2, Aldh3b3, Aldh3b2, Aldh3a2, Cat, Bpgm, Pgam1, Pgam2, Gpd2, Ldhb, Ldha, Ldhc, Gpd1, Pklr, Gck, Hk1, Hk2, Hk3, Aacs, Acss2, Eno1b, Eno1, Eno3, Eno2, Aldoa, Aldoc, Aldob, Gapdh, Gapdh-ps15, Gapdhs, Hkdc1, Gpi1, Pgk1, Mia3, Pgk2, Pgm1, Pgm2, Tpi1, Rwdd2a, Acyp2, Acyp1, Aldh7a1, Aldh1a1, Aldh1a3, Ldhal6b, Uevld, Pfkp, Pfkl, Pfkm